Pentose phosphate pathway in Escherichia coli KTE46
Subsystem of AGORA2 Escherichia coli KTE46, a genome-scale metabolic model of Escherichia coli KTE46, version 2.01. It holds 31 reactions and 50 genes.

reaction | equation | compartment | EC | gene rule | PMID
5-dehydro-D-gluconate reductase | 5-Dehydro-D-gluconate + H+ + NADPH ⇌ D-gluconate + NADP+ | cytosol | 1.1.1.69 | A1S1_RS01565 or WP_000998695.1 | -
Gluconate dehydratase | D-gluconate → 2-Dehydro-3-deoxy-D-gluconate + H2O | cytosol | 4.2.1.39 | WP_001273939.1 | -
gluconokinase | ATP + D-gluconate → 6-Phospho-D-gluconate + ADP + H+ | cytosol | 2.7.1.12 | (A1S1_RS05920 or A1S1_RS01555 or WP_000108320.1) or (A1S1_RS05920 or WP_000108320.1 or A1S1_RS01555) | -
6-phosphogluconate dehydratase | 6-Phospho-D-gluconate → 2-Dehydro-3-deoxy-D-gluconate 6-phosphate + H2O | cytosol | 4.2.1.12 | 1182653.3.1783_2.peg | -
2-dehydro-3-deoxy-phosphogluconate aldolase | 2-Dehydro-3-deoxy-D-gluconate 6-phosphate → Glyceraldehyde 3-phosphate + Pyruvate | cytosol | 4.1.2.14 | - | -
2-Deoxy-D-ribose-5-phosphate acetaldehyde-lyase | 2-deoxy-D-ribose 5-phosphate(2-) ⇌ Acetaldehyde + Glyceraldehyde 3-phosphate | cytosol | 4.1.2.4 | A1S1_RS01130 | -
Transaldolase | Glyceraldehyde 3-phosphate + Sedoheptulose 7-phosphate ⇌ D-Erythrose 4-phosphate + D-Fructose 6-phosphate | cytosol | 2.2.1.2 | 1182653.3.2430_41.peg or 1182653.3.4048_41.peg or 1182653.3.4521_41.peg | -
Sedoheptulose 1,7-bisphosphate D-glyceraldehyde-3-phosphate-lyase | Sedoheptulose 1,7-bisphosphate ⇌ Dihydroxyacetone phosphate + D-Erythrose 4-phosphate | cytosol | 4.1.2.13 | A1S1_RS08610 or A1S1_RS12775 or WP_000440772.1 | -
Transketolase | D-Erythrose 4-phosphate + D-xylulose 5-phosphate(2-) ⇌ D-Fructose 6-phosphate + Glyceraldehyde 3-phosphate | cytosol | 2.2.1.1 | 1182653.3.2431_42.peg or 1182653.3.2962_42.peg or 1182653.3.3914_42.peg | -
D-xylulose-5-phosphate:thiamin diphosphate glycolaldehydetransferase | H+ + Thiamine diphosphate + D-xylulose 5-phosphate(2-) ⇌ alpha,beta-Dihydroxyethyl-ThDP + Glyceraldehyde 3-phosphate | cytosol | - | WP_000006816.1 | -
Transketolase | alpha-D-Ribose 5-phosphate + D-xylulose 5-phosphate(2-) ⇌ Glyceraldehyde 3-phosphate + Sedoheptulose 7-phosphate | cytosol | 2.2.1.1 | 1182653.3.2431_42.peg or 1182653.3.2962_42.peg or 1182653.3.3914_42.peg | -
ATPSedoheptulose 7-phosphate 1-phosphotransferase | ATP + Sedoheptulose 7-phosphate → ADP + H+ + Sedoheptulose 1,7-bisphosphate | cytosol | 2.7.1.11 | A1S1_RS03445 | -
Phosphogluconate Dehydrogenase | 6-Phospho-D-gluconate + NADP+ → CO2 + NADPH + D-ribulose 5-phosphate(2-) | cytosol | 1.1.1.351, 1.1.1.44 | 1182653.3.2025_18.peg | -
Ribulose 5-Phosphate 3-Epimerase | D-ribulose 5-phosphate(2-) ⇌ D-xylulose 5-phosphate(2-) | cytosol | 5.1.3.1 | A1S1_RS13350 or WP_000816280.1 or WP_001062778.1 or A1S1_RS06210 | -
Ribose-5-Phosphate Isomerase | alpha-D-Ribose 5-phosphate ⇌ D-ribulose 5-phosphate(2-) | cytosol | 5.3.1.6 | 1182653.3.1973_40.peg or 1182653.3.2940_39.peg or 1182653.3.4218_40.peg | -
Deoxyribokinase | ATP + 2-deoxy-D-ribose → 2-deoxy-D-ribose 5-phosphate(2-) + ADP + H+ | cytosol | 2.7.1.15 | WP_000621621.1 or WP_001361088.1 or A1S1_RS04310 | -
2-Deoxy-D-Ribose 1-Phosphate 1, 5-Phosphomutase Ec:5.4.2.7 | 2-Deoxy-D-ribose 1-phosphate ⇌ 2-deoxy-D-ribose 5-phosphate(2-) | cytosol | 5.4.2.7 | (A1S1_RS01120 or WP_000090651.1 or WP_000816471.1) or A1S1_RS02175 | -
glucose 6-phosphate dehydrogenase | D-Glucose 6-phosphate + NADP+ → 6-phospho-D-glucono-1,5-lactone + H+ + NADPH | cytosol | - | A1S1_RS14255 or WP_000301727.1 | -
6-Phosphogluconolactonase | 6-phospho-D-glucono-1,5-lactone + H2O → 6-Phospho-D-gluconate + H+ | cytosol | 3.1.1.31 | 1182653.3.639_32.peg | -
Glucose dehydrogenase (ubiquinone-8 as acceptor), periplasmatic | D-glucose [periplasm] + H2O [periplasm] + Ubiquinone-8 [cytosol] → D-gluconate [periplasm] + H+ [periplasm] + Ubiquinol-8 [cytosol] | several | - | - | -
beta-D-Glucose:quinone 1-oxoreductase (menaquinone) | beta D-glucose + Menaquinone 8 ⇌ Gluconolactone + Menaquinol 8 | cytosol | - | 1182653.3.4646_17.peg | -
beta-D-Glucose:quinone 1-oxoreductase (ubiquinone), irreversible | beta D-glucose + Ubiquinone-8 → Gluconolactone + Ubiquinol-8 | cytosol | - | 1182653.3.4646_17.peg | -
ATP:Sedoheptulose 1-Phosphotransferase | Sedoheptulose + ATP ⇌ Sedoheptulose 1-phosphate + ADP + H+ | cytosol | 2.7.1.3 | A1S1_RS03130 | -
L-idonate 5-dehydrogenase | 5-Dehydro-D-gluconate + H+ + NADH ⇌ L-Idonate + NAD+ | cytosol | 1.1.1.264 | (A1S1_RS01560 or WP_001197421.1) or (WP_001197421.1 or A1S1_RS01560) | -
L-indonate 5-dehydrogenase (NADP) | 5-Dehydro-D-gluconate + H+ + NADPH → L-Idonate + NADP+ | cytosol | 1.1.1.264 | (A1S1_RS01560 or WP_001197421.1) or (A1S1_RS01560 or WP_001197421.1) | -
Phosphopentomutase | alpha-D-Ribose 1-phosphate ⇌ alpha-D-Ribose 5-phosphate | cytosol | 5.4.2.-, 5.4.2.2, 5.4.2.7 | (WP_000090651.1 or WP_000816471.1 or A1S1_RS01120) or (WP_000775762.1 or A1S1_RS16310) or A1S1_RS02175 | -
Phosphoribosylpyrophosphate Synthetase | ATP + alpha-D-Ribose 5-phosphate ⇌ AMP + H+ + 5-Phospho-alpha-D-ribose 1-diphosphate | cytosol | 2.7.6.1 | A1S1_RS16845 or WP_001298109.1 | -
Ribokinase | ATP + D-ribose → ADP + H+ + alpha-D-Ribose 5-phosphate | cytosol | 2.7.1.15 | WP_000621621.1 or WP_001361088.1 or A1S1_RS04310 | -
D-Ribulokinase | ATP + D-ribulose → ADP + H+ + D-ribulose 5-phosphate(2-) | cytosol | 2.7.1.47 | (WP_000951870.1 or A1S1_RS00715) or (A1S1_RS12740 or WP_001195620.1) | -
L-ribulokinase (L-ribulose) | ATP + L-Ribulose → ADP + H+ + L-Ribulose 5-phosphate | cytosol | 2.7.1.16 | A1S1_RS00715 or WP_000951870.1 | -
Xylulokinase | ATP + D-xylulose → ADP + H+ + D-xylulose 5-phosphate(2-) | cytosol | 2.7.1.17 | A1S1_RS05240 | -

Genes: A1S1_RS01565, WP_000998695.1, WP_000621621.1, WP_001361088.1, A1S1_RS04310, A1S1_RS01130, 1182653.3.1783_2.peg, A1S1_RS08610, A1S1_RS12775, WP_000440772.1, A1S1_RS14255, WP_000301727.1, WP_001273939.1, 1182653.3.2025_18.peg, A1S1_RS05920, A1S1_RS01555, WP_000108320.1, 1182653.3.4646_17.peg, A1S1_RS03130, A1S1_RS01560, WP_001197421.1, A1S1_RS03445, 1182653.3.639_32.peg, WP_000090651.1, WP_000816471.1, A1S1_RS01120, WP_000775762.1, A1S1_RS16310, A1S1_RS02175, A1S1_RS16845, WP_001298109.1, WP_000951870.1, A1S1_RS00715, A1S1_RS12740, WP_001195620.1, A1S1_RS13350, WP_000816280.1, WP_001062778.1, A1S1_RS06210, 1182653.3.1973_40.peg, 1182653.3.2940_39.peg, 1182653.3.4218_40.peg, 1182653.3.2430_41.peg, 1182653.3.4048_41.peg, 1182653.3.4521_41.peg, WP_000006816.1, 1182653.3.2431_42.peg, 1182653.3.2962_42.peg, 1182653.3.3914_42.peg, A1S1_RS05240